AGORA2 Lachnoclostridium nov ERR1204062: Reactions with no subsystem
Organism: Lachnoclostridium nov ERR1204062
1 reaction.

1. bio1
   0.0030965 10-Formyltetrahydrofolate + 0.0030965 2-Demethylmenaquinone 8 + 0.0030965 5-Methyltetrahydrofolate + 0.0030965 acyl carrier protein + 0.025011 Peptidoglycan polymer (n subunits) + 0.0030965 Adenosylcobalamin + 0.42793 L-alanine + 0.0030965 S-Adenosyl-L-methionine + 0.2467 L-arginine + 0.20083 L-asparagine + 0.20083 L-aspartate + 40.1102 ATP + 0.0030965 calcium(2+) + 0.0030965 Chloride + 0.010648 cardiolipin (tetraoctadecanoyl, n-C18:0) + 0.010648 cardiolipin (14-methyl-hexadecanoyl, anteiso-C17) + 0.010648 cardiolipin (15-methyl-hexadecanoyl, iso-C17) + 0.0030965 CoA + 0.0030965 Co2+ + 0.084104 CTP + 0.0030965 Cu2+ + 0.076147 L-cysteine + 0.015403 dATP + 0.016638 dCTP + 0.016638 dGTP + DNA replication + 0.015403 dTTP + 0.0030965 FAD + 0.0030965 Fe2+ + 0.0030965 Fe3+ + 0.21909 L-glutamine + 0.21909 L-glutamate + 0.50987 Glycine + 0.001806 glycerol teichoic acid (n=45), linked, unsubstituted + 0.001806 glycerol teichoic acid (n=45), linked, D-ala substituted + 0.001806 glycerol teichoic acid (n=45), linked, glucose substituted + 0.0030965 Reduced glutathione + 0.13541 GTP + 35.5403 H2O + 0.079264 L-histidine + 0.2418 L-isoleucine + 0.0030965 potassium + 0.37539 L-leucine + 0.28544 L-lysine + 0.1278 L-methionine + 0.0030965 magnesium + 0.0030965 Mn2+ + 0.0030965 Menaquinone 8 + 0.0030965 NAD+ + 0.0030965 NADP+ + 0.010648 phosphatidylethanolamine (dioctadecanoyl, n-C18:0) + 0.010648 Phosphatidylethanolamine (14-methyl-hexadecanoyl, anteiso-C17) + 0.010648 Phosphatidylethanolamine (15-methyl-hexadecanoyl, iso-C17) + 0.010648 Phosphatidylglycerol (dioctadecanoyl, n-C18:0) + 0.010648 Phosphatidylglycerol (14-methyl-hexadecanoyl, anteiso-C17) + 0.010648 Phosphatidylglycerol (15-methyl-hexadecanoyl, iso-C17) + 0.15452 L-phenylalanine + 0.0030965 Protoheme + 0.18435 L-proline + Protein biosynthesis + 0.0030965 Putrescine + 0.0030965 Pyridoxal 5-phosphate + 0.0030965 Ubiquinone-8 + 0.0030965 Riboflavin + RNA transcription + 0.17946 L-serine + 0.0030965 Siroheme + 0.0030965 sulfate + 0.0030965 Spermidine + 0.001885 minor teichoic acid (acetylgalactosamine glucose phosphate, n=30) + 0.001806 teichuronic acid (GlcA + GalNac, 45 repeating unit) + 0.0030965 5,6,7,8-Tetrahydrofolate + 0.0030965 Thiamine diphosphate + 0.21107 L-threonine + 0.047202 L-tryptophan + 0.12068 L-tyrosine + 0.025011 Undecaprenyl diphosphate + 0.001806 UDP-D-glucuronate + 0.090832 UTP + 0.35223 L-valine + 0.0030965 Zinc -> 0.025011 Peptidoglycan polymer (n-1 subunits) + 40 ADP + 0.0030965 apoprotein + Produced biomass + 0.0030965 Cobinamide + 0.0030965 5,6-Dimethylbenzimidazole + 40 H+ + 39.9969 phosphate + 0.4846 Diphosphate  (cytoplasm)